Lysine metabolism in Escherichia coli B171
Subsystem of AGORA2 Escherichia coli B171, a genome-scale metabolic model of Escherichia coli B171, version 2.01. It holds 22 reactions and 23 genes.

reaction | equation | compartment | EC | gene rule | PMID
ACCOALYS2: Lysine biosynthesis AAA pathway 2/AcetylCoA to Lysine | N2-Acetyl-L-aminoadipyl-delta-phosphate + NADPH -> N2-Acetyl-L-aminoadipate semialdehyde + NADP+ + phosphate | cytosol | - | WP_000799956.1 or WP_001289165.1 or ECB171_RS07545 | -
CELYSOR: N2-(D-1-carboxylethyl)-L-lysine:NADP+ oxidoreductase (L-lysine-forming) | H2O + Lysopine + NADP+ <-> H+ + L-lysine + NADPH + Pyruvate | cytosol | - | WP_001295331.1 or ECB171_RS17510 | -
HMCRNc: Formation of Homocitrulline | Carbamoyl phosphate + L-lysine <-> H+ + Homocitrulline + phosphate | cytosol | - | WP_000397392.1 | -
LYSAM: Lysine 2,3-aminomutase (EC 5.4.3.2) | L-lysine <-> (3S)-3,6-Diaminohexanoate | cytosol | 5.4.3.2 | ECB171_RS18350 | -
LYSDC: lysine decarboxylase | H+ + L-lysine -> 1,5-Diaminopentane + CO2 | cytosol | 4.1.1.18 | (WP_001295380.1 or WP_001467672.1) or ECB171_RS06985 or ECB171_RS14770 | -
DAPAT: Cadaverine aminotranferase | 1,5-Diaminopentane + 2-Oxoglutarate -> L-glutamate + H2O + H+ + Piperideine | cytosol | - | - | -
APTNAT: 5-aminopentanoate:2-oxoglutarate aminotransferase | 5-Aminopentanoate + 2-Oxoglutarate <-> L-glutamate + 5-Oxopentanoate | cytosol | 2.6.1.48 | - | -
SDPTA: succinyldiaminopimelate transaminase | 2-Oxoglutarate + N-Succinyl-LL-2,6-diaminoheptanedioate <-> L-glutamate + N-Succinyl-2-L-amino-6-oxoheptanedioate | cytosol | 2.6.1.17 | ECB171_RS07120 | -
OXPTNDH: glutarate-semialdehyde:NAD+ oxidoreductase | H2O + NAD+ + 5-Oxopentanoate <-> Glutarate + 2 H+ + NADH | cytosol | 1.2.1.20 | - | -
GLCOAS: glutaryl-CoA synthetase | ATP + CoA + Glutarate -> ADP + glutaryl-CoA(5-) + phosphate | cytosol | 6.2.1.6 | - | -
PPRDNDH: Piperideine dehydrogenase | 2 H2O + NAD+ + Piperideine -> 5-Aminopentanoate + H+ + NADH | cytosol | 1.5.1 | - | -
LYSR: Lysine racemase | L-lysine <-> D-lysine | cytosol | - | ECB171_RS16355 or ECB171_RS19690 | -
DAHAM: D-2,6-Diaminohexanoic acid 5,6-aminomutase | D-lysine <-> 2,5-Diaminohexanoate | cytosol | - | WP_000045290.1 | -
DHDPS: dihydrodipicolinate synthase | L-Aspartate 4-semialdehyde + Pyruvate -> 2,3-Dihydrodipicolinate + 2 H2O + H+ | cytosol | 4.3.3.7 | - | -
DHDPRyr: Dihydrodipicolinate reductase (NADPH), reversible | 2,3-Dihydrodipicolinate + H+ + NADPH <-> NADP+ + 2,3,4,5-Tetrahydrodipicolinate | cytosol | 1.3.1.26 | - | -
THDPS: tetrahydrodipicolinate succinylase | H2O + Succinyl-CoA + 2,3,4,5-Tetrahydrodipicolinate -> CoA + N-Succinyl-2-L-amino-6-oxoheptanedioate | cytosol | 2.3.1.117 | (WP_001186650.1 or ECB171_RS14660) or (WP_001186650.1 or ECB171_RS14660) | -
HMR_6975: HMR 6975 | S-Adenosyl-L-methionine + Peptidyl-L-lysine -> Protein N6-Methyl-L-Lysine + S-Adenosyl-L-homocysteine | cytosol | 2.1.1.43 | ECB171_RS08610 | -
HMR_6976: S-Adenosyl-L-Methionine:Cytochrome-C-L-Lysine N6-Methyltransferase | Protein N6-Methyl-L-Lysine + S-Adenosyl-L-methionine -> Protein N6,N6-dimethyl-L-lysine + S-Adenosyl-L-homocysteine | cytosol | 2.1.1.43 | ECB171_RS08610 | -
L2A6ODs: L-2-Amino-6-oxopimelate conversion to 2,3,4,5-Tetrahydrodipicolinate (spontaneous) | L-2-Amino-6-oxopimelate -> H2O + H+ + 2,3,4,5-Tetrahydrodipicolinate | cytosol | - | - | -
SDPDS: succinyl-diaminopimelate desuccinylase | H2O + N-Succinyl-LL-2,6-diaminoheptanedioate -> LL-2,6-Diaminoheptanedioate + Succinate | cytosol | 3.5.1.18 | ECB171_RS09170 | -
DAPE: diaminopimelate epimerase | LL-2,6-Diaminoheptanedioate <-> meso-2,6-Diaminoheptanedioate | cytosol | 5.1.1.7 | ECB171_RS19875 or WP_001160654.1 | -
DAPDC: diaminopimelate decarboxylase | meso-2,6-Diaminoheptanedioate + H+ -> CO2 + L-lysine | cytosol | 4.1.1.20 | WP_001120699.1 or ECB171_RS04325 | -

Genes: WP_000799956.1, WP_001289165.1, ECB171_RS07545, WP_001295331.1, ECB171_RS17510, WP_000045290.1, WP_001120699.1, ECB171_RS04325, ECB171_RS19875, WP_001160654.1, WP_000397392.1, ECB171_RS08610, ECB171_RS18350, WP_001295380.1, WP_001467672.1, ECB171_RS06985, ECB171_RS14770, ECB171_RS16355, ECB171_RS19690, ECB171_RS09170, ECB171_RS07120, WP_001186650.1, ECB171_RS14660